Exchange and demand reactions in Clostridium perfringens (metagenomic species pangenome msp_0792)
Subsystem of Gut microbiome atlas model msp_0792, a genome-scale metabolic model of Clostridium perfringens (metagenomic species pangenome msp_0792). It holds 146 reactions.

Boundary reactions, boundary, both ways: Cl-; Cu2+; Mg; Ca2+; H2O; H2; Fe2+; fe3; L-Alanine; L-Arginine; L-Asparagine; L-Aspartate; L-Cysteine; L-Glutamate; L-Glutamine; L-Histidine; L-Isoleucine; L-Leucine; L-Lysine; L-Methionine; L-Phenylalanine; L-Threonine; L-Tryptophan; L-Tyrosine; L-Valine; Glycine; L-Proline; Mn2+; Co2+; Folate; H+; Zn2+; L-Serine.
Boundary reactions, boundary, enters the system: Sulfate; Phosphate; D-Glucose; Adenosine; AMP; Deoxyadenosine; Deoxycytidine; D-Ribose; Heme; HYXN; Inosine; LACT; L-Arabinose; Maltose; Niacin; Pyridoxal; Riboflavin; Sucrose; Thymidine; Thyminose; Uracil; Uridine; Nitrate; PAN; D-Fructose; D-Mannose; beta D-Galactose; Starch; Melibiose.
Boundary reactions, boundary, leaves the system: NH3; Biomass; Butyrate; D-Lactate; Ethanol; Formate; L-Lactate; Propionate; CO2; Acetate; Succinate; (S,S)-2,3-Butanediol; H2S; Acetaldehyde; Choline; Acetoacetate; Formaldehyde; Fumarate; indol; Isovaleric acid.
Boundary reactions, boundary, closed by default: Nitrite; O2; Amylotriose; BIOT; Cytidine; Cytosine; D-Alanine; Deoxyguanosine; Deoxyinosine; Deoxyuridine; D-Serine; GLUM; Glycerol; GSH; Guanine; Homocysteine; L-Inositol; Ornithine; PPi; XAN; (R)-3-Hydroxybutanoate; 5'-Deoxyadenosine; Calomide; Cbl; Citrate; Cys-Gly; Dulcose; Glycolaldehyde; Maltohexaose; Methanol; N-Acetyl-D-glucosamine; PM; Putrescine; Salicin; Sorbitol; Spermidine; Taurine; Thiamin; TRHL; Tryptamine; Tyramine; Ursin; Oxidized glutathione; Adenine; Nicotinamide; D-Glutamate; N-Acetyl-D-mannosamine; Siroheme; Selenate; Menaquinone 7; 2-Demethylmenaquinone 8; Menaquinone 8; Ubiquinone-8; ABEE; Neu5Ac; Nicotinamide ribonucleotide; 1,2-Diacyl-sn-glycerol dioctadecanoyl; L-Fucose; Arabinan; Amylose; Melitose; H2O2; NO; Sulfite.